ecModel_batch (SysBioChalmers/EnzymeConstrained_humanModels): N-glycan metabolism (part 1 of 2)
Organism: Homo sapiens
193 reactions and 62 genes.

- 0.1 dolichyl-phosphate-D-mannose + 0.1 G00006 → 0.1 dolichyl-phosphate + H+ + 0.1 (Alpha-D-Mannosyl)5-Beta-D-Mannosyl-Diacetylchitobiosyldiphosphodolichol, Human Liver Homolog in the endoplasmic reticulum. Dolichol-Phosphate Phosphohydrolase, Human (Liver) (EC 3.1.3.51), no gene assigned.
- dolichyl-phosphate [endoplasmic reticulum] + H2O [endoplasmic reticulum] + 5.0875e-08 prot_Q5BKT4 [extracellular] → dolichol [endoplasmic reticulum] + Pi [endoplasmic reticulum]. (No1), encoded by ALG10.
- dolichyl-phosphate [endoplasmic reticulum] + UDP-glucose [endoplasmic reticulum] + 3.858e-06 prot_Q9Y673 [extracellular] → dolichyl-D-glucosyl-phosphate [endoplasmic reticulum] + UDP [endoplasmic reticulum]. (No1), encoded by ALG5.
- dolichyl-D-glucosyl-phosphate [endoplasmic reticulum] + G00007 [endoplasmic reticulum] + 5.0875e-08 prot_Q9Y672 [extracellular] → dolichyl-phosphate [endoplasmic reticulum] + G10598 [endoplasmic reticulum]. (No1), encoded by ALG6.
- dolichyl-D-glucosyl-phosphate [endoplasmic reticulum] + G10598 [endoplasmic reticulum] + 5.0875e-08 prot_Q9BVK2 [extracellular] → dolichyl-phosphate [endoplasmic reticulum] + G10599 [endoplasmic reticulum] + 10 H+ [endoplasmic reticulum]. (No1), encoded by ALG8.
- dolichyl-D-glucosyl-phosphate + G10599 → pmet_HMR_7281 in the endoplasmic reticulum. (arm), encoded by ALG10 or ALG10B.
- 5.0875e-08 prot_Q5BKT4 [extracellular] + pmet_HMR_7281 [endoplasmic reticulum] → (Glc)3 (GlcNAc)2 (Man)9 (PP-Dol)1 [endoplasmic reticulum] + dolichyl-phosphate [endoplasmic reticulum] + 10 H+ [endoplasmic reticulum]. (No1), encoded by ALG10.
- (Glc)3 (GlcNAc)2 (Man)9 (PP-Dol)1 [endoplasmic reticulum] + L-asparagine [endoplasmic reticulum] + 0.024172 prot_P04843 [extracellular] + 0.024172 prot_P04844 [extracellular] + 0.024172 prot_P39656 [extracellular] + 0.024172 prot_P46977 [extracellular] + 0.024172 prot_P61803 [extracellular] → (alpha-D-Glucosyl)3-(alpha-D-mannosyl)8-beta-D-mannosyl-diacetylchitobiosyl-L-asparagine (protein) [endoplasmic reticulum] + dolichyl-diphosphate [endoplasmic reticulum]. (No1), encoded by RPN2 and DAD1 and STT3A and RPN1 and DDOST.
- (alpha-D-Glucosyl)3-(alpha-D-mannosyl)8-beta-D-mannosyl-diacetylchitobiosyl-L-asparagine (protein) [endoplasmic reticulum] + H2O [endoplasmic reticulum] + 1.9157e-07 prot_Q13724 [extracellular] → (alpha-D-Glucosyl)2-(alpha-D-mannosyl)8-beta-D-mannosyl-diacetylchitobiosyl-L-asparagine (protein) [endoplasmic reticulum] + glucose [endoplasmic reticulum]. (No1), encoded by MOGS.
- (alpha-D-Glucosyl)2-(alpha-D-mannosyl)8-beta-D-mannosyl-diacetylchitobiosyl-L-asparagine (protein) [endoplasmic reticulum] + H2O [endoplasmic reticulum] + 5.0148e-05 prot_Q14697 [extracellular] → (alpha-D-Glucosyl)-(alpha-D-mannosyl)8-beta-D-mannosyl-diacetylchitobiosyl-L-asparagine (protein) [endoplasmic reticulum] + glucose [endoplasmic reticulum]. (No1), encoded by GANAB.
- (alpha-D-Glucosyl)-(alpha-D-mannosyl)8-beta-D-mannosyl-diacetylchitobiosyl-L-asparagine (protein) + H2O → glucosyl-(alpha-D-mannosyl)7-beta-D-mannosyl-diacetylchitobiosyl-L-asparagine, isoform C (protein) + mannose in the endoplasmic reticulum. HMR_7288, no gene assigned.
- glucosyl-(alpha-D-mannosyl)7-beta-D-mannosyl-diacetylchitobiosyl-L-asparagine, isoform C (protein) + H2O → pmet_HMR_7291 in the endoplasmic reticulum. (arm), encoded by MAN1A1 or MAN1B1 or MAN1A2.
- 7.5075e-05 prot_P33908 [extracellular] + pmet_HMR_7291 [endoplasmic reticulum] → glucosyl-(alpha-D-mannosyl)6-beta-D-mannosyl-diacetylchitobiosyl-L-asparagine (protein) [endoplasmic reticulum] + mannose [endoplasmic reticulum]. (No1), encoded by MAN1A1.
- 7.5075e-05 prot_Q9UKM7 [extracellular] + pmet_HMR_7291 [endoplasmic reticulum] → glucosyl-(alpha-D-mannosyl)6-beta-D-mannosyl-diacetylchitobiosyl-L-asparagine (protein) [endoplasmic reticulum] + mannose [endoplasmic reticulum]. (No2), encoded by MAN1B1.
- 7.5075e-05 prot_O60476 [extracellular] + pmet_HMR_7291 [endoplasmic reticulum] → glucosyl-(alpha-D-mannosyl)6-beta-D-mannosyl-diacetylchitobiosyl-L-asparagine (protein) [endoplasmic reticulum] + mannose [endoplasmic reticulum]. (No3), encoded by MAN1A2.
- (alpha-D-Glucosyl)-(alpha-D-mannosyl)8-beta-D-mannosyl-diacetylchitobiosyl-L-asparagine (protein) + H2O → (alpha-D-mannosyl)8-beta-D-mannosyl-diacetylchitobiosyl-L-asparagine (protein) + glucose in the endoplasmic reticulum. HMR_7290, no gene assigned.
- (alpha-D-mannosyl)8-beta-D-mannosyl-diacetylchitobiosyl-L-asparagine (protein) + H2O → pmet_HMR_7293 in the endoplasmic reticulum. (arm), encoded by MAN1A1 or MAN1B1 or MAN1A2.
- 7.5075e-05 prot_P33908 [extracellular] + pmet_HMR_7293 [endoplasmic reticulum] → (alpha-D-mannosyl)7-beta-D-mannosyl-diacetylchitobiosyl-L-asparagine, isoform B (protein) [endoplasmic reticulum] + mannose [endoplasmic reticulum]. (No1), encoded by MAN1A1.
- 7.5075e-05 prot_Q9UKM7 [extracellular] + pmet_HMR_7293 [endoplasmic reticulum] → (alpha-D-mannosyl)7-beta-D-mannosyl-diacetylchitobiosyl-L-asparagine, isoform B (protein) [endoplasmic reticulum] + mannose [endoplasmic reticulum]. (No2), encoded by MAN1B1.
- 7.5075e-05 prot_O60476 [extracellular] + pmet_HMR_7293 [endoplasmic reticulum] → (alpha-D-mannosyl)7-beta-D-mannosyl-diacetylchitobiosyl-L-asparagine, isoform B (protein) [endoplasmic reticulum] + mannose [endoplasmic reticulum]. (No3), encoded by MAN1A2.
- (alpha-D-Glucosyl)-(alpha-D-mannosyl)8-beta-D-mannosyl-diacetylchitobiosyl-L-asparagine (protein) + H2O → pmet_HMR_7289 in the endoplasmic reticulum. (arm), encoded by MAN1A1 or MAN1B1 or MAN1A2.
- pmet_HMR_7289 [endoplasmic reticulum] + 7.5075e-05 prot_P33908 [extracellular] → glucosyl-(alpha-D-mannosyl)7-beta-D-mannosyl-diacetylchitobiosyl-L-asparagine, isoform B (protein) [endoplasmic reticulum] + mannose [endoplasmic reticulum]. (No1), encoded by MAN1A1.
- pmet_HMR_7289 [endoplasmic reticulum] + 7.5075e-05 prot_Q9UKM7 [extracellular] → glucosyl-(alpha-D-mannosyl)7-beta-D-mannosyl-diacetylchitobiosyl-L-asparagine, isoform B (protein) [endoplasmic reticulum] + mannose [endoplasmic reticulum]. (No2), encoded by MAN1B1.
- pmet_HMR_7289 [endoplasmic reticulum] + 7.5075e-05 prot_O60476 [extracellular] → glucosyl-(alpha-D-mannosyl)7-beta-D-mannosyl-diacetylchitobiosyl-L-asparagine, isoform B (protein) [endoplasmic reticulum] + mannose [endoplasmic reticulum]. (No3), encoded by MAN1A2.
- dolichyl-diphosphate [endoplasmic reticulum] + H2O [endoplasmic reticulum] + 1.1574e-06 prot_Q86YN1 [extracellular] → dolichyl-phosphate [endoplasmic reticulum] + Pi [endoplasmic reticulum]. (No1), encoded by DOLPP1.
- pmet_HMR_7281 [endoplasmic reticulum] + 5.0875e-08 prot_Q5I7T1 [extracellular] → (Glc)3 (GlcNAc)2 (Man)9 (PP-Dol)1 [endoplasmic reticulum] + dolichyl-phosphate [endoplasmic reticulum] + 10 H+ [endoplasmic reticulum]. (No2), encoded by ALG10B.
- 0.1 dolichyl-D-glucosyl-phosphate [endoplasmic reticulum] + 0.1 G10599 [endoplasmic reticulum] + 5.0875e-08 prot_Q9BVK2 [extracellular] → 0.1 (Glc)3 (GlcNAc)2 (Man)9 (PP-Dol)1 [endoplasmic reticulum] + 0.1 dolichyl-phosphate [endoplasmic reticulum] + H+ [endoplasmic reticulum]. Dolichyl-Phosphate-Glucose-Glycolipid Alpha-Glucosyltransferase (Liver) (No1), encoded by ALG8.
- 0.1 dolichyl-D-glucosyl-phosphate [endoplasmic reticulum] + 0.1 G10598 [endoplasmic reticulum] + 5.0875e-08 prot_Q9Y672 [extracellular] → 0.1 dolichyl-phosphate [endoplasmic reticulum] + 0.1 G10599 [endoplasmic reticulum] + H+ [endoplasmic reticulum]. Dolichyl-Phosphate-Glucose-Glycolipid Alpha-Glucosyltransferase (Liver) (No1), encoded by ALG6.
- 0.1 dolichyl-phosphate-D-mannose [endoplasmic reticulum] + 0.1 (Alpha-D-Mannosyl)5-Beta-D-Mannosyl-Diacetylchitobiosyldiphosphodolichol, Human Liver Homolog [endoplasmic reticulum] + 95.7854 prot_O60762 [extracellular] + 95.7854 prot_O94777 [extracellular] + 95.7854 prot_Q9P2X0 [extracellular] → 0.1 dolichyl-phosphate [endoplasmic reticulum] + H+ [endoplasmic reticulum] + 0.1 (Alpha-D-Mannosyl)6-Beta-D-Mannosyl-Diacetylchitobiosyldiphosphodolichol, Human Liver Homolog [endoplasmic reticulum]. Dolichyl-Phosphate D-Mannosyltransferase (Liver) (No1), encoded by DPM1 and DPM2 and DPM3.
- 0.1 dolichyl-phosphate-D-mannose [endoplasmic reticulum] + 0.1 (Alpha-D-Mannosyl)6-Beta-D-Mannosyl-Diacetylchitobiosyldiphosphodolichol, Human Liver Homolog [endoplasmic reticulum] + 5.0875e-08 prot_Q92685 [extracellular] → 0.1 dolichyl-phosphate [endoplasmic reticulum] + H+ [endoplasmic reticulum] + 0.1 (Alpha-D-Mannosyl)7-Beta-D-Mannosyl-Diacetylchitobiosyldiphosphodolichol, Human Liver Homolog [endoplasmic reticulum]. Dolichyl-Phosphate-Mannose-Glycolipid Alpha-Mannosyltransferase (Liver) (No1), encoded by ALG3.
- CTP [cytosol] + dolichol [cytosol] + 0.0044803 prot_Q9UPQ8 [extracellular] → CDP [cytosol] + dolichyl-phosphate [cytosol]. (No1), encoded by DOLK.
- dolichyl-phosphate [cytosol] + UDP-N-acetylglucosamine [cytosol] + 0.00017921 prot_Q9H3H5 [extracellular] → N-acetyl-D-glucosaminyldiphosphodolichol [cytosol] + UMP [cytosol]. (No1), encoded by DPAGT1.
- N-acetyl-D-glucosaminyldiphosphodolichol + UDP-N-acetylglucosamine → pmet_HMR_7265 in the cytosol. (arm), encoded by ALG13 or ALG14.
- pmet_HMR_7265 [cytosol] + 8.25e-06 prot_Q9NP73 [extracellular] → N,N-chitobiosyldiphosphodolichol [cytosol] + UDP [cytosol]. (No1), encoded by ALG13.
- GDP-mannose [cytosol] + N,N-chitobiosyldiphosphodolichol [cytosol] + 95.7854 prot_Q9BT22 [extracellular] → beta-D-mannosyldiacetylchitobiosyldiphosphodolichol [cytosol] + GDP [cytosol]. (No1), encoded by ALG1.
- beta-D-mannosyldiacetylchitobiosyldiphosphodolichol [cytosol] + GDP-mannose [cytosol] + 95.7854 prot_Q9H553 [extracellular] → alpha-D-mannosyl-beta-D-mannosyl-diacetylchitobiosyldiphosphodolichol [cytosol] + GDP [cytosol]. (No1), encoded by ALG2.
- alpha-D-mannosyl-beta-D-mannosyl-diacetylchitobiosyldiphosphodolichol [cytosol] + GDP-mannose [cytosol] + 95.7854 prot_Q9H553 [extracellular] → G00005 [cytosol] + GDP [cytosol]. (No1), encoded by ALG2.
- G00005 [cytosol] + GDP-mannose [cytosol] + 95.7854 prot_Q2TAA5 [extracellular] → G10526 [cytosol] + GDP [cytosol]. (No1), encoded by ALG11.
- G10526 [cytosol] + GDP-mannose [cytosol] + 95.7854 prot_Q2TAA5 [extracellular] → G00006 [cytosol] + GDP [cytosol]. (No1), encoded by ALG11.
- 0.1 beta-D-mannosyldiacetylchitobiosyldiphosphodolichol [cytosol] + GDP-mannose [cytosol] + 95.7854 prot_Q9H553 [extracellular] → 0.1 alpha-D-mannosyl-beta-D-mannosyl-diacetylchitobiosyldiphosphodolichol [cytosol] + GDP [cytosol] + H+ [cytosol]. Glycolipid 1, 3-Alpha-D-Mannosyltransferase (Liver) (No1), encoded by ALG2.
- GDP-mannose [cytosol] + 0.1 N,N-chitobiosyldiphosphodolichol [cytosol] + 95.7854 prot_Q9BT22 [extracellular] → 0.1 beta-D-mannosyldiacetylchitobiosyldiphosphodolichol [cytosol] + GDP [cytosol] + H+ [cytosol]. GDPmannose:Chitobiosyldiphosphodolichol Beta-D-Mannosyltransferase (Liver) (No1), encoded by ALG1.
- pmet_HMR_7265 [cytosol] + 8.25e-06 prot_Q96F25 [extracellular] → N,N-chitobiosyldiphosphodolichol [cytosol] + UDP [cytosol]. (No2), encoded by ALG14.
- dolichyl-phosphate [cytosol] + GDP-mannose [cytosol] + 95.7854 prot_O60762 [extracellular] + 95.7854 prot_O94777 [extracellular] + 95.7854 prot_Q9P2X0 [extracellular] → dolichyl-phosphate-D-mannose [cytosol] + GDP [cytosol]. (No1), encoded by DPM1 and DPM2 and DPM3.
- dolichyl-phosphate [cytosol] + UDP-glucose [cytosol] + 3.858e-06 prot_Q9Y673 [extracellular] → UDP [cytosol] + dolichyl-D-glucosyl-phosphate [cytosol]. UDPglucose:Dolichyl-Phosphate Beta-D-Glucosyltransferase (Liver) (No1), encoded by ALG5.
- dolichyl-phosphate-D-mannose [endoplasmic reticulum] + G00006 [endoplasmic reticulum] + 5.0875e-08 prot_Q92685 [extracellular] → dolichyl-phosphate [endoplasmic reticulum] + G10595 [endoplasmic reticulum]. (No1), encoded by ALG3.
- dolichyl-phosphate-D-mannose [endoplasmic reticulum] + G10595 [endoplasmic reticulum] + 5.0875e-08 prot_Q9H6U8 [extracellular] → dolichyl-phosphate [endoplasmic reticulum] + G10596 [endoplasmic reticulum]. (No1), encoded by ALG9.
- dolichyl-phosphate-D-mannose [endoplasmic reticulum] + G10596 [endoplasmic reticulum] + 5.0875e-08 prot_Q9BV10 [extracellular] → dolichyl-phosphate [endoplasmic reticulum] + G10597 [endoplasmic reticulum]. (No1), encoded by ALG12.
- dolichyl-phosphate-D-mannose [endoplasmic reticulum] + G10597 [endoplasmic reticulum] + 5.0875e-08 prot_Q9H6U8 [extracellular] → dolichyl-phosphate [endoplasmic reticulum] + G00007 [endoplasmic reticulum]. (No1), encoded by ALG9.
- (alpha-D-mannosyl)8-beta-D-mannosyl-diacetylchitobiosyl-L-asparagine (protein) + H2O → pmet_HMR_7308 in the Golgi apparatus. (arm), encoded by MAN1A1 or MAN1B1 or MAN1A2.
- 7.5075e-05 prot_P33908 [extracellular] + pmet_HMR_7308 [Golgi apparatus] → (alpha-D-mannosyl)7-beta-D-mannosyl-diacetylchitobiosyl-L-asparagine, isoform A (protein) [Golgi apparatus] + mannose [Golgi apparatus]. (No1), encoded by MAN1A1.
- (alpha-D-mannosyl)7-beta-D-mannosyl-diacetylchitobiosyl-L-asparagine, isoform A (protein) + H2O → pmet_HMR_7310 in the Golgi apparatus. (arm), encoded by MAN1A1 or MAN1B1 or MAN1A2.
- 7.5075e-05 prot_P33908 [extracellular] + pmet_HMR_7310 [Golgi apparatus] → (alpha-D-mannosyl)6-beta-D-mannosyl-diacetylchitobiosyl-L-asparagine (protein) (A) [Golgi apparatus] + mannose [Golgi apparatus]. (No1), encoded by MAN1A1.
- (alpha-D-mannosyl)6-beta-D-mannosyl-diacetylchitobiosyl-L-asparagine (protein) (A) + H2O → pmet_HMR_7315 in the Golgi apparatus. (arm), encoded by MAN1A1 or MAN1B1 or MAN1A2.
- 7.5075e-05 prot_P33908 [extracellular] + pmet_HMR_7315 [Golgi apparatus] → (alpha-D-mannosyl)5-beta-D-mannosyl-diacetylchitobiosyl-L-asparagine (protein) (C) [Golgi apparatus] + mannose [Golgi apparatus]. (No1), encoded by MAN1A1.
- (alpha-D-mannosyl)5-beta-D-mannosyl-diacetylchitobiosyl-L-asparagine (protein) (C) + H2O → pmet_HMR_7320 in the Golgi apparatus. (arm), encoded by MAN1A1 or MAN1B1 or MAN1A2.
- 7.5075e-05 prot_P33908 [extracellular] + pmet_HMR_7320 [Golgi apparatus] → (alpha-D-mannosyl)4-beta-D-mannosyl-diacetylchitobiosyl-L-asparagine (protein) [Golgi apparatus] + mannose [Golgi apparatus]. (No1), encoded by MAN1A1.
- (alpha-D-mannosyl)4-beta-D-mannosyl-diacetylchitobiosyl-L-asparagine (protein) [Golgi apparatus] + UDP-N-acetylglucosamine [Golgi apparatus] + 0.00044516 prot_P26572 [extracellular] → H+ [Golgi apparatus] + nm4masn [Golgi apparatus] + UDP [Golgi apparatus]. (No1), encoded by MGAT1.
- 2 H2O + nm4masn → pmet_HMR_7324 in the Golgi apparatus. (arm), encoded by MAN2A1 or MAN2A2.
- pmet_HMR_7324 [Golgi apparatus] + 5.9481e-05 prot_Q16706 [extracellular] → 2 mannose [Golgi apparatus] + nm2masn [Golgi apparatus]. (No1), encoded by MAN2A1.
- nm2masn [Golgi apparatus] + UDP-N-acetylglucosamine [Golgi apparatus] + 1.4881e-05 prot_Q10469 [extracellular] → H+ [Golgi apparatus] + n2m2masn [Golgi apparatus] + UDP [Golgi apparatus]. (No1), encoded by MGAT2.
- n2m2masn + UDP-N-acetylglucosamine → pmet_HMR_7327 in the Golgi apparatus. (arm), encoded by MGAT4A or MGAT4B.
- pmet_HMR_7327 [Golgi apparatus] + 0.00016395 prot_Q9UM21 [extracellular] → G00020 [Golgi apparatus] + UDP [Golgi apparatus]. (No1), encoded by MGAT4A.
- G00020 [Golgi apparatus] + UDP-N-acetylglucosamine [Golgi apparatus] + 1.3774e-06 prot_Q09328 [extracellular] → G00021 [Golgi apparatus] + UDP [Golgi apparatus]. (No1), encoded by MGAT5.
- pmet_HMR_7327 [Golgi apparatus] + 0.00016395 prot_Q9UQ53 [extracellular] → G00020 [Golgi apparatus] + UDP [Golgi apparatus]. (No2), encoded by MGAT4B.
- GDP-L-fucose [Golgi apparatus] + n2m2masn [Golgi apparatus] + 0.00061728 prot_Q9BYC5 [extracellular] → fn2m2masn [Golgi apparatus] + GDP [Golgi apparatus] + H+ [Golgi apparatus]. (No1), encoded by FUT8.
- fn2m2masn + 2 UDP-galactose → pmet_HMR_7333 in the Golgi apparatus. (arm), encoded by B4GALT1 or B4GALT2 or B4GALT5 or B4GALT3.
- 1.0923e-07 prot_P15291 [extracellular] + pmet_HMR_7333 [Golgi apparatus] → 2 H+ [Golgi apparatus] + l2fn2m2masn [Golgi apparatus] + 2 UDP [Golgi apparatus]. (No1), encoded by B4GALT1.
- 2 CMP-N-acetylneuraminate + l2fn2m2masn → pmet_HMR_7334 in the Golgi apparatus. (arm), encoded by ST6GAL1 or ST6GAL2.
- pmet_HMR_7334 [Golgi apparatus] + 0.00094162 prot_P15907 [extracellular] → 2 CMP [Golgi apparatus] + 2 H+ [Golgi apparatus] + PA6 [Golgi apparatus]. (No1), encoded by ST6GAL1.
- pmet_HMR_7334 [Golgi apparatus] + 0.00094162 prot_Q96JF0 [extracellular] → 2 CMP [Golgi apparatus] + 2 H+ [Golgi apparatus] + PA6 [Golgi apparatus]. (No2), encoded by ST6GAL2.
- 1.0923e-07 prot_O60909 [extracellular] + pmet_HMR_7333 [Golgi apparatus] → 2 H+ [Golgi apparatus] + l2fn2m2masn [Golgi apparatus] + 2 UDP [Golgi apparatus]. (No2), encoded by B4GALT2.
- 1.0923e-07 prot_O43286 [extracellular] + pmet_HMR_7333 [Golgi apparatus] → 2 H+ [Golgi apparatus] + l2fn2m2masn [Golgi apparatus] + 2 UDP [Golgi apparatus]. (No3), encoded by B4GALT5.
- pmet_HMR_7333 [Golgi apparatus] + 1.0923e-07 prot_O60512 [extracellular] → 2 H+ [Golgi apparatus] + l2fn2m2masn [Golgi apparatus] + 2 UDP [Golgi apparatus]. (No4), encoded by B4GALT3.
- n2m2masn + UDP-N-acetylglucosamine → pmet_HMR_8693 in the Golgi apparatus. (arm), encoded by MGAT4A or MGAT4B.
- 0.00016395 prot_Q9UM21 [extracellular] + pmet_HMR_8693 [Golgi apparatus] → H+ [Golgi apparatus] + n3m2masn [Golgi apparatus] + UDP [Golgi apparatus]. (No1), encoded by MGAT4A.
- n3m2masn [Golgi apparatus] + UDP-N-acetylglucosamine [Golgi apparatus] + 1.3774e-06 prot_Q09328 [extracellular] → H+ [Golgi apparatus] + n4m2masn [Golgi apparatus] + UDP [Golgi apparatus]. (No1), encoded by MGAT5.
- 0.00016395 prot_Q9UQ53 [extracellular] + pmet_HMR_8693 [Golgi apparatus] → H+ [Golgi apparatus] + n3m2masn [Golgi apparatus] + UDP [Golgi apparatus]. (No2), encoded by MGAT4B.
- pmet_HMR_7324 [Golgi apparatus] + 5.9481e-05 prot_P49641 [extracellular] → 2 mannose [Golgi apparatus] + nm2masn [Golgi apparatus]. (No2), encoded by MAN2A2.
- 7.5075e-05 prot_Q9UKM7 [extracellular] + pmet_HMR_7320 [Golgi apparatus] → (alpha-D-mannosyl)4-beta-D-mannosyl-diacetylchitobiosyl-L-asparagine (protein) [Golgi apparatus] + mannose [Golgi apparatus]. (No2), encoded by MAN1B1.
- 7.5075e-05 prot_O60476 [extracellular] + pmet_HMR_7320 [Golgi apparatus] → (alpha-D-mannosyl)4-beta-D-mannosyl-diacetylchitobiosyl-L-asparagine (protein) [Golgi apparatus] + mannose [Golgi apparatus]. (No3), encoded by MAN1A2.
- 7.5075e-05 prot_Q9UKM7 [extracellular] + pmet_HMR_7315 [Golgi apparatus] → (alpha-D-mannosyl)5-beta-D-mannosyl-diacetylchitobiosyl-L-asparagine (protein) (C) [Golgi apparatus] + mannose [Golgi apparatus]. (No2), encoded by MAN1B1.
- 7.5075e-05 prot_O60476 [extracellular] + pmet_HMR_7315 [Golgi apparatus] → (alpha-D-mannosyl)5-beta-D-mannosyl-diacetylchitobiosyl-L-asparagine (protein) (C) [Golgi apparatus] + mannose [Golgi apparatus]. (No3), encoded by MAN1A2.
- 7.5075e-05 prot_Q9UKM7 [extracellular] + pmet_HMR_7310 [Golgi apparatus] → (alpha-D-mannosyl)6-beta-D-mannosyl-diacetylchitobiosyl-L-asparagine (protein) (A) [Golgi apparatus] + mannose [Golgi apparatus]. (No2), encoded by MAN1B1.
- 7.5075e-05 prot_O60476 [extracellular] + pmet_HMR_7310 [Golgi apparatus] → (alpha-D-mannosyl)6-beta-D-mannosyl-diacetylchitobiosyl-L-asparagine (protein) (A) [Golgi apparatus] + mannose [Golgi apparatus]. (No3), encoded by MAN1A2.
- (alpha-D-mannosyl)7-beta-D-mannosyl-diacetylchitobiosyl-L-asparagine, isoform A (protein) + H2O → pmet_HMR_7313 in the Golgi apparatus. (arm), encoded by MAN1A1 or MAN1B1 or MAN1A2.
- 7.5075e-05 prot_P33908 [extracellular] + pmet_HMR_7313 [Golgi apparatus] → (alpha-D-mannosyl)6-beta-D-mannosyl-diacetylchitobiosyl-L-asparagine (protein) (C) [Golgi apparatus] + mannose [Golgi apparatus]. (No1), encoded by MAN1A1.
- (alpha-D-mannosyl)6-beta-D-mannosyl-diacetylchitobiosyl-L-asparagine (protein) (C) + H2O → pmet_HMR_7319 in the Golgi apparatus. (arm), encoded by MAN1A1 or MAN1B1 or MAN1A2.
- 7.5075e-05 prot_P33908 [extracellular] + pmet_HMR_7319 [Golgi apparatus] → (alpha-D-mannosyl)5-beta-D-mannosyl-diacetylchitobiosyl-L-asparagine (protein) (C) [Golgi apparatus] + mannose [Golgi apparatus]. (No1), encoded by MAN1A1.
- 7.5075e-05 prot_Q9UKM7 [extracellular] + pmet_HMR_7319 [Golgi apparatus] → (alpha-D-mannosyl)5-beta-D-mannosyl-diacetylchitobiosyl-L-asparagine (protein) (C) [Golgi apparatus] + mannose [Golgi apparatus]. (No2), encoded by MAN1B1.
- 7.5075e-05 prot_O60476 [extracellular] + pmet_HMR_7319 [Golgi apparatus] → (alpha-D-mannosyl)5-beta-D-mannosyl-diacetylchitobiosyl-L-asparagine (protein) (C) [Golgi apparatus] + mannose [Golgi apparatus]. (No3), encoded by MAN1A2.
- 7.5075e-05 prot_Q9UKM7 [extracellular] + pmet_HMR_7313 [Golgi apparatus] → (alpha-D-mannosyl)6-beta-D-mannosyl-diacetylchitobiosyl-L-asparagine (protein) (C) [Golgi apparatus] + mannose [Golgi apparatus]. (No2), encoded by MAN1B1.
- 7.5075e-05 prot_O60476 [extracellular] + pmet_HMR_7313 [Golgi apparatus] → (alpha-D-mannosyl)6-beta-D-mannosyl-diacetylchitobiosyl-L-asparagine (protein) (C) [Golgi apparatus] + mannose [Golgi apparatus]. (No3), encoded by MAN1A2.
- 7.5075e-05 prot_Q9UKM7 [extracellular] + pmet_HMR_7308 [Golgi apparatus] → (alpha-D-mannosyl)7-beta-D-mannosyl-diacetylchitobiosyl-L-asparagine, isoform A (protein) [Golgi apparatus] + mannose [Golgi apparatus]. (No2), encoded by MAN1B1.
- 7.5075e-05 prot_O60476 [extracellular] + pmet_HMR_7308 [Golgi apparatus] → (alpha-D-mannosyl)7-beta-D-mannosyl-diacetylchitobiosyl-L-asparagine, isoform A (protein) [Golgi apparatus] + mannose [Golgi apparatus]. (No3), encoded by MAN1A2.
- (alpha-D-mannosyl)8-beta-D-mannosyl-diacetylchitobiosyl-L-asparagine (protein) + H2O → pmet_HMR_7309 in the Golgi apparatus. (arm), encoded by MAN1A1 or MAN1B1 or MAN1A2.
- 7.5075e-05 prot_P33908 [extracellular] + pmet_HMR_7309 [Golgi apparatus] → (alpha-D-mannosyl)7-beta-D-mannosyl-diacetylchitobiosyl-L-asparagine, isoform C (protein) [Golgi apparatus] + mannose [Golgi apparatus]. (No1), encoded by MAN1A1.
- (alpha-D-mannosyl)7-beta-D-mannosyl-diacetylchitobiosyl-L-asparagine, isoform C (protein) + H2O → pmet_HMR_7314 in the Golgi apparatus. (arm), encoded by MAN1A1 or MAN1B1 or MAN1A2.
- 7.5075e-05 prot_P33908 [extracellular] + pmet_HMR_7314 [Golgi apparatus] → (alpha-D-mannosyl)6-beta-D-mannosyl-diacetylchitobiosyl-L-asparagine (protein) (C) [Golgi apparatus] + mannose [Golgi apparatus]. (No1), encoded by MAN1A1.